Bacillus_subtilis_subsp._subtilis_str._168_SEED_model (yw595/SEED): Butanoate metabolism
Organism: Bacillus subtilis subsp. subtilis str. 168
7 reactions and 9 genes.
The model file names no subsystems; reactions are grouped by the subsystem or pathway that their identifiers have in BiGG, VMH, KEGG or MetaCyc, so a group may be only a fragment of its pathway.

1. (R,R)-Butane-2,3-diol:NAD+ oxidoreductase, EC 1.1.1.4
   NAD + BDOH <=> NADH + H+ + ACTN  (cytosol)
   Genes: peg.624

2. Butanoyl-CoA:acetate CoA-transferase, EC 2.8.3.8
   Acetate + Butyryl-CoA <=> Acetyl-CoA + Butyrate  (cytosol)
   Genes: peg.1976 and peg.1977

3. ATP:butyrate 1-phosphotransferase, EC 2.7.2.7
   ATP + H+ + Butyrate <=> ADP + Butanoylphosphate  (cytosol)
   Genes: peg.2411

4. Butanoyl-CoA:orthophosphate butanoyltransferase, EC 2.3.1.19
   Phosphate + H+ + Butyryl-CoA <=> CoA + Butanoylphosphate  (cytosol)
   Genes: peg.2413

5. (R)-Malate:NAD+ oxidoreductase (decarboxylating), EC 1.1.1.83
   NAD + D-Malate => NADH + CO2 + Pyruvate  (cytosol)
   Genes: peg.401

6. rxn02527, EC 1.1.1.-
   NADH + H+ + Butanal <=> NAD + n-Butanol  (cytosol)
   Genes: peg.3139 and peg.3140

7. Acetoacetate:CoA ligase (AMP-forming), EC 6.2.1.16
   ATP + CoA + H+ + Acetoacetate => PPi + AMP + Acetoacetyl-CoA  (cytosol)
   Genes: peg.1829